One subsystem of Path2Models BMID000000140476, a genome-scale metabolic model of Shigella sonnei 53G: 2 reactions and 2 genes.
The model assigns no subsystems; reactions are grouped by the KEGG pathway of their KEGG reaction, so a group may be only a fragment of its pathway. Arrows are two-way because the pipeline did not curate directions.

1. (S)-3-hydroxyacyl-CoA:NAD+ oxidoreductase, EC 1.1.1.157, 1.1.1.35
   H(+) + NADH(2-) + 3-oxoadipyl-CoA(5-) <-> 3-hydroxyadipyl-CoA + NAD(+)  (intracellular)
   Genes: SSON53_13990 or SSON53_23090

2. (3S)-3-hydroxyacyl-CoA hydro-lyase, EC 4.2.1.17
   H2O + 2,3-didehydroadipoyl-CoA <-> 3-hydroxyadipyl-CoA  (intracellular)
   Genes: SSON53_13990 or SSON53_23090

Genes: SSON53_13990, SSON53_23090

Subsystem: Caprolactam degradation